One subsystem of Achromobacter xylosoxidans GCA_001707475.1 (cristalzucsd/Achromobacter_xylosoxidans), a genome-scale metabolic model of Achromobacter xylosoxidans: 11 reactions and 22 genes.
The model file names no subsystems; reactions are grouped by the subsystem or pathway that their identifiers have in BiGG, VMH, KEGG or MetaCyc, so a group may be only a fragment of its pathway.

reaction | equation | compartment | EC | gene rule | PMID
Fumarate reductase | Fumarate + 2-Demethylmenaquinol 8 → 2-Demethylmenaquinone 8 + Succinate | cytoplasm | 1.3.99.1 | G_OCZ89751__46__1 or G_OCZ69616__46__1 or G_OCZ69616__46__1 | -
Succinyl-CoA synthetase (ADP-forming) | ATP + Succinate + CoA ⇌ ADP + Phosphate + Succinyl-CoA | cytoplasm | 6.2.1.5 | G_OCZ99895__46__1 and G_OCZ99896__46__1 | -
Fumarase | Fumarate + H2O ⇌ L-Malate | cytoplasm | 4.2.1.2 | G_OCZ81915__46__1 or G_OCZ81915__46__1 or G_OCZ81915__46__1 | -
Malate dehydrogenase | NAD+ + L-Malate ⇌ H+ + Oxaloacetate + NADH | cytoplasm | 1.1.1.37, 1.1.1.299 | G_ODA13959__46__1 or G_OCZ69033__46__1 or G_OCZ70090__46__1 or G_ODA05793__46__1 | -
Citrate synthase | Acetyl-CoA + H2O + Oxaloacetate → H+ + Citrate + CoA | cytoplasm | 2.3.3.16, 2.3.3.1, 2.3.3.3 | G_OCZ69027__46__1 | -
Aconitase (half-reaction A, Citrate hydro-lyase) | Citrate ⇌ H2O + Cis-Aconitate | cytoplasm | 4.2.1.3 | G_OCZ85328__46__1 or G_OCZ83768__46__1 or G_OCZ78010__46__1 | -
Aconitase (half-reaction B, Isocitrate hydro-lyase) | H2O + Cis-Aconitate ⇌ Isocitrate | cytoplasm | 4.2.1.3 | G_OCZ85328__46__1 or G_OCZ83768__46__1 or G_OCZ78010__46__1 | -
Isocitrate dehydrogenase (NADP) | NADP+ + Isocitrate ⇌ 2-Oxoglutarate + NADPH + CO2 | cytoplasm | 1.1.1.42 | G_OCZ78913__46__1 or G_OCZ67887__46__1 | -
2-Oxogluterate dehydrogenase | 2-Oxoglutarate + NAD+ + CoA → NADH + CO2 + Succinyl-CoA | cytoplasm | 1.2.1.52, 2.3.1.61, 1.8.1.4, 1.2.4.2 | G_OCZ69016__46__1 or (G_ODA01902__46__1 and G_OCZ97496__46__1 and G_OCZ78804__46__1 and G_OCZ74986__46__1 and G_OCZ92130__46__1) | -
Malate oxidase | O2 + L-Malate → Hydrogen peroxide + Oxaloacetate | cytoplasm | 1.1.5.4 | G_OCZ63833__46__1 | -
Malate dehydrogenase (ubiquinone 8 as acceptor) | L-Malate + Ubiquinone-8 → Ubiquinol-8 + Oxaloacetate | cytoplasm | - | G_OCZ63833__46__1 | -

Subsystem: Citric Acid Cycle